One subsystem of AGORA2 Staphylococcus epidermidis NIHLM088, a genome-scale metabolic model of Staphylococcus epidermidis NIHLM088, version 2.01: 18 reactions and 4 genes.

1. Hydrolysis of L-alanyl-L-aspartate, EC 3.4.11.23
   L-alanyl-L-aspartate + Water <-> L-alanine + L-aspartate  (cytosol)
   Genes: (HMPREF9994_RS03985 or WP_001830397.1) or HMPREF9994_RS00795 or HMPREF9994_RS07205

2. Hydrolysis of L-alanyl-L-glutamine, EC 3.4.11.23
   L-alanyl-L-glutamine + Water <-> L-alanine + L-glutamine  (cytosol)
   Genes: (WP_001830397.1 or HMPREF9994_RS03985) or HMPREF9994_RS00795 or HMPREF9994_RS07205

3. Hydrolysis of L-alanyl-L-glutamate, EC 3.4.11.23
   L-alanyl-L-glutamate + Water <-> L-alanine + L-glutamate  (cytosol)
   Genes: (HMPREF9994_RS03985 or WP_001830397.1) or HMPREF9994_RS00795 or HMPREF9994_RS07205

4. Hydrolysis of L-alanylglycine, EC 3.4.11.23
   L-alanylglycine + Water <-> L-alanine + Glycine  (cytosol)
   Genes: (WP_001830397.1 or HMPREF9994_RS03985) or HMPREF9994_RS00795 or HMPREF9994_RS07205

5. Hydrolysis of L-alanyl-L-histidine, EC 3.4.11.23
   L-alanyl-L-histidine + Water <-> L-alanine + L-histidine  (cytosol)
   Genes: (WP_001830397.1 or HMPREF9994_RS03985) or HMPREF9994_RS00795 or HMPREF9994_RS07205

6. Hydrolysis of L-alanyl-L-leucine, EC 3.4.11.23
   L-alanyl-L-leucine + Water <-> L-alanine + L-leucine  (cytosol)
   Genes: (WP_001830397.1 or HMPREF9994_RS03985) or HMPREF9994_RS00795 or HMPREF9994_RS07205

7. Hydrolysis of L-alanyl-L-threonine, EC 3.4.11.23
   L-alanyl-L-threonine + Water <-> L-alanine + L-threonine  (cytosol)
   Genes: (HMPREF9994_RS03985 or WP_001830397.1) or HMPREF9994_RS00795 or HMPREF9994_RS07205

8. Hydrolysis of L-methionyl-L-alanine, EC 3.4.11.23
   Water + L-methionyl-L-alanine <-> L-alanine + L-methionine  (cytosol)
   Genes: (HMPREF9994_RS03985 or WP_001830397.1) or HMPREF9994_RS00795 or HMPREF9994_RS07205

9. Hydrolysis of Glycyl-L-methionine, EC 3.4.11.23
   Glycyl-L-methionine + Water <-> Glycine + L-methionine  (cytosol)
   Genes: (HMPREF9994_RS03985 or WP_001830397.1) or HMPREF9994_RS00795 or HMPREF9994_RS07205

10. Hydrolysis of Glycyl-L-asparagine, EC 3.4.11.23
   Glycyl-L-asparagine + Water <-> L-asparagine + Glycine  (cytosol)
   Genes: (WP_001830397.1 or HMPREF9994_RS03985) or HMPREF9994_RS00795 or HMPREF9994_RS07205

11. Hydrolysis of Glycyl-L-aspartate, EC 3.4.11.23
   Glycyl-L-aspartate + Water <-> L-aspartate + Glycine  (cytosol)
   Genes: (HMPREF9994_RS03985 or WP_001830397.1) or HMPREF9994_RS00795 or HMPREF9994_RS07205

12. Hydrolysis of Glycyl-L-glutamine, EC 3.4.11.23
   Glycyl-L-glutamine + Water <-> L-glutamine + Glycine  (cytosol)
   Genes: (HMPREF9994_RS03985 or WP_001830397.1) or HMPREF9994_RS00795 or HMPREF9994_RS07205

13. Hydrolysis of Glycyl-L-glutamate, EC 3.4.11.23
   Glycyl-L-glutamate + Water <-> L-glutamate + Glycine  (cytosol)
   Genes: (HMPREF9994_RS03985 or WP_001830397.1) or HMPREF9994_RS00795 or HMPREF9994_RS07205

14. Hydrolysis of Glycylleucine, EC 3.4.11.2
   Glycylleucine + Water <-> Glycine + L-leucine  (cytosol)
   Genes: (HMPREF9994_RS03985 or WP_001830397.1) or HMPREF9994_RS00795 or HMPREF9994_RS07205

15. Hydrolysis of Glycylphenylalanine, EC 3.4.11.2
   Glycylphenylalanine + Water <-> Glycine + L-phenylalanine  (cytosol)
   Genes: (WP_001830397.1 or HMPREF9994_RS03985) or HMPREF9994_RS00795 or HMPREF9994_RS07205

16. Hydrolysis of Prolylglycine, EC 3.4.13.18
   Glycylproline + Water <-> Glycine + L-proline  (cytosol)
   Genes: (WP_001830397.1 or HMPREF9994_RS03985) or HMPREF9994_RS00795 or HMPREF9994_RS07205

17. Hydrolysis of Glycyl-L-tyrosine, EC 3.4.11.23
   Glycyl-L-tyrosine + Water <-> Glycine + L-tyrosine  (cytosol)
   Genes: (WP_001830397.1 or HMPREF9994_RS03985) or HMPREF9994_RS00795 or HMPREF9994_RS07205

18. Gly-Cys aminopeptidase
   Gly-Cys + Water -> L-cysteine + Glycine  (cytosol)
   Genes: (WP_001830397.1 or HMPREF9994_RS03985) or HMPREF9994_RS00795 or HMPREF9994_RS07205

Genes: HMPREF9994_RS03985, WP_001830397.1, HMPREF9994_RS00795, HMPREF9994_RS07205

Subsystem: Peptide metabolism